1806053.29 (emmamglass/Bacterial_Pathogens_GENRE_Database): Histidine metabolism
Organism: Corynebacterium diphtheriae bv. mitis
10 reactions and 13 genes.
The model file names no subsystems; reactions are grouped by the subsystem or pathway that their identifiers have in BiGG, VMH, KEGG or MetaCyc, so a group may be only a fragment of its pathway.
The model names genes by KEGG entries, such as cdi:DIP1256. These are probably homologs, not this organism's own genes.

1. Phosphoribosyladenosine Triphosphate:Pyrophosphate Phosphoribosyltransferase, EC 2.4.2.17
   ATP + PRPP → Phosphoribosyl-ATP + PPi + H+  (cytosol)
   Genes: cdi:DIP1256

2. Phosphoribosyl-Atp Pyrophosphatase, EC 3.6.1.31
   H2O + Phosphoribosyl-ATP → PPi + 2 H+ + Phosphoribosyl-AMP  (cytosol)
   Genes: cdi:DIP1257

3. 1-(5-phospho-D-ribosyl)-AMP 1,6-hydrolase, EC 3.5.4.19
   Phosphoribosyl-AMP + H2O ⇌ phosphoribosylformiminoaicar-phosphate  (cytosol)
   Genes: cdi:DIP1557

4. 1-(5-Phosphoribosyl)-5-[(5-Phosphoribosylamino)Methylideneamino]Imidazole-4-Carboxamide Ketol-Isomerase, EC 5.3.1.16
   phosphoribosylformiminoaicar-phosphate ⇌ phosphoribulosylformimino-AICAR-phosphate  (cytosol)
   Genes: asoc:CB4_00739

5. GLUTAMIDOTRANS-RXN, EC 2.4.2.-, 4.1.3.-, 4.3.2.10
   L-Glutamine + phosphoribulosylformimino-AICAR-phosphate → D-erythro-imidazol-glycerol-phosphate + AICAR + L-Glutamate + H+  (cytosol)
   Genes: cdp:CD241_1499 or cdh:CDB402_1463

6. 5-Amino-2-oxopentanoate:2-oxoglutarate aminotransferase, EC 2.6.1.9
   imidazole acetol-phosphate + L-Glutamate ⇌ 2-Oxoglutarate + L-histidinol-phosphate  (cytosol)
   Genes: cdi:DIP1565 or cdd:CDCE8392_0135 or cdi:DIP1681

7. HISTIDPHOS-RXN, EC 3.1.3.15
   L-histidinol-phosphate + H2O → L-Histidinol + Phosphate  (cytosol)
   Genes: cdr:CDHC03_0665 or ckp:ckrop_1443

8. Histidinol dehydrogenase, EC 1.1.1.23
   NAD + L-Histidinol ⇌ NADH + H+ + L-Histidinal  (cytosol)
   Genes: cde:CDHC02_1453

9. Histidinal dehydrogenase, EC 1.1.1.23
   L-Histidinal + H2O + NAD ⇌ NADH + 2 H+ + L-Histidine  (cytosol)
   Genes: cde:CDHC02_1453

10. D-erythro-1-(Imidazol-4-yl)glycerol 3-phosphate hydro-lyase, EC 4.2.1.19
   D-erythro-imidazol-glycerol-phosphate → H2O + imidazole acetol-phosphate  (cytosol)
   Genes: cdi:DIP1564